PR_BF_Cellulose (itsamit/BovineGut): Ubiquinone and other terpenoid-quinone biosynthesis
Organism: an organism or community that the file does not name
21 reactions and 14 genes.
The model file names no subsystems; reactions are grouped by the subsystem or pathway that their identifiers have in BiGG, VMH, KEGG or MetaCyc, so a group may be only a fragment of its pathway.

reaction | equation | compartment | EC | gene rule | PMID
rxn00527_c0bf: L-Tyrosine:2-oxoglutarate aminotransferase | 2-Oxoglutarate + L-Tyrosine <-> L-Glutamate + p-hydroxyphenylpyruvate | c0bf | 2.6.1.1, 2.6.1.5, 2.6.1.57 | fig|6666666.1032887.peg.812 or fig|6666666.1032887.peg.4031 or fig|6666666.1032887.peg.4031 or (unknown gene and (fig|6666666.1032887.peg.1910 or fig|6666666.1032887.peg.3598)) | -
rxn03395_c0bf: S adenosyl L methionine 3 all trans octaprenylbenzene 1 2 diol 2 O methyltransferase | 2-Octaprenyl-6-hydroxyphenol + S-Adenosyl-L-methionine -> 2-Octaprenyl-6-methoxyphenol + S-Adenosyl-homocysteine + H+ | c0bf | 2.1.1.222 | unknown gene | -
rxn03397_c0bf | S-Adenosyl-L-methionine + 2-Octaprenyl-6-methoxy-1,4-benzoquinone -> 2-Octaprenyl-3-methyl-6-methoxy-1,4-benzoquinone + S-Adenosyl-homocysteine + H+ | c0bf | 2.1.1.201 | unknown gene | -
rxn04139_c0bf: 2 Octaprenyl 3 methyl 6 methoxy 1 4 benzoquinone NADPH2 oxygen oxidoreductase | 2-Octaprenyl-3-methyl-6-methoxy-1,4-benzoquinone + H+ + O2 + NADPH -> 2-Octaprenyl-3-methyl-5-hydroxy-6-methoxy-1,4-benzoquinone + H2O + NADP | c0bf | 1.14.13.- | unknown gene | -
rxn11946_c0bf: 3-demethylubiquinone-9 3-o-methyltransferase | S-Adenosyl-L-methionine + 2-Octaprenyl-3-methyl-5-hydroxy-6-methoxy-1,4-benzoquinone -> H+ + Ubiquinone-8 + S-Adenosyl-homocysteine | c0bf | 2.1.1.64 | unknown gene | -
rxn03893_c0bf: all trans octaprenyl diphosphate 4 hydroxybenzoate 3 octaprenyltransferase | 4-Hydroxybenzoate + Farnesylfarnesylgeraniol -> 3-Octaprenyl-4-hydroxybenzoate + H+ + PPi | c0bf | 2.5.1.-, 2.5.1.39 | unknown gene | -
rxn03393_c0bf: 3 octaprenyl 4 hydroxybenzoate carboxy lyase | 3-Octaprenyl-4-hydroxybenzoate + H+ -> 2-Octaprenylphenol + CO2 | c0bf | 4.1.1.- | unknown gene | -
rxn00527_c0pr: L-Tyrosine:2-oxoglutarate aminotransferase | 2-Oxoglutarate + L-Tyrosine <-> L-Glutamate + p-hydroxyphenylpyruvate | c0pr | 2.6.1.1, 2.6.1.5, 2.6.1.57 | fig|6666666.670881.peg.2014 or fig|6666666.670881.peg.1239 or fig|6666666.670881.peg.1078 or fig|6666666.670881.peg.1239 or (fig|6666666.670881.peg.3043 and fig|6666666.670881.peg.392) | -
rxn02831_c0pr: O-Succinylbenzoate:CoA ligase (AMP-forming) | Succinylbenzoate + ATP + CoA <-> PPi + AMP + H+ + Succinylbenzoyl-CoA | c0pr | 6.2.1.26 | fig|6666666.670881.peg.1772 | -
rxn05024_c0pr: 4 2 carboxyphenyl 4 oxobutanoyl CoA dehydratase cyclizing | H+ + Succinylbenzoyl-CoA -> 1,4-Dihydroxy-2-naphthoyl-CoA + H2O | c0pr | 4.1.3.36 | fig|6666666.670881.peg.1774 | -
rxn01258_c0pr: Chorismate hydroxymutase | Chorismate <-> Isochorismate | c0pr | 5.4.4.2, 5.4.99.6 | fig|6666666.670881.peg.1776 or fig|6666666.670881.peg.1776 or fig|6666666.670881.peg.1776 | -
rxn11702_c0pr: 2 succinyl 5 enolpyruvyl 6 hydroxy 3 cyclohexene 1 carboxylate synthase | Isochorismate + 2-Oxoglutarate + H+ -> 2-Succinyl-5-enolpyruvyl-6-hydroxy-3-cyclohexene-1-carboxylate + CO2 | c0pr | 2.2.1.9 | fig|6666666.670881.peg.1775 | -
rxn11703_c0pr: 2-succinyl-6-hydroxy-2,4-cyclohexadiene-1-carboxylate synthase | 2-Succinyl-5-enolpyruvyl-6-hydroxy-3-cyclohexene-1-carboxylate -> SHCHC + Pyruvate | c0pr | 4.2.99.20 | unknown gene | -
rxn02832_c0pr: 1R 6R 6 hydroxy 2 succinylcyclohexa 2 4 diene 1 carboxylate hydrolyase 2 succinylbenzoate forming | H2O + Succinylbenzoate <-> SHCHC | c0pr | 4.2.1.113 | fig|6666666.670881.peg.1773 | -
rxn03397_c0pr | 2-Octaprenyl-6-methoxy-1,4-benzoquinone + S-Adenosyl-L-methionine -> 2-Octaprenyl-3-methyl-6-methoxy-1,4-benzoquinone + S-Adenosyl-homocysteine + H+ | c0pr | 2.1.1.201 | unknown gene | -
rxn04139_c0pr: 2 Octaprenyl 3 methyl 6 methoxy 1 4 benzoquinone NADPH2 oxygen oxidoreductase | H+ + 2-Octaprenyl-3-methyl-6-methoxy-1,4-benzoquinone + NADPH + O2 -> NADP + H2O + 2-Octaprenyl-3-methyl-5-hydroxy-6-methoxy-1,4-benzoquinone | c0pr | 1.14.13.- | unknown gene | -
rxn11946_c0pr: 3-demethylubiquinone-9 3-o-methyltransferase | 2-Octaprenyl-3-methyl-5-hydroxy-6-methoxy-1,4-benzoquinone + S-Adenosyl-L-methionine -> S-Adenosyl-homocysteine + H+ + Ubiquinone-8 | c0pr | 2.1.1.64 | unknown gene | -
rxn03395_c0pr: S adenosyl L methionine 3 all trans octaprenylbenzene 1 2 diol 2 O methyltransferase | 2-Octaprenyl-6-hydroxyphenol + S-Adenosyl-L-methionine -> 2-Octaprenyl-6-methoxyphenol + S-Adenosyl-homocysteine + H+ | c0pr | 2.1.1.222 | unknown gene | -
rxn00966_c0pr: chorismate pyruvate-lyase (4-hydroxybenzoate-forming) | Chorismate -> 4-Hydroxybenzoate + Pyruvate | c0pr | 4.1.3.40 | unknown gene | -
rxn03893_c0pr: all trans octaprenyl diphosphate 4 hydroxybenzoate 3 octaprenyltransferase | 4-Hydroxybenzoate + Farnesylfarnesylgeraniol -> H+ + 3-Octaprenyl-4-hydroxybenzoate + PPi | c0pr | 2.5.1.-, 2.5.1.39 | unknown gene | -
rxn03393_c0pr: 3 octaprenyl 4 hydroxybenzoate carboxy lyase | 3-Octaprenyl-4-hydroxybenzoate + H+ -> 2-Octaprenylphenol + CO2 | c0pr | 4.1.1.- | unknown gene | -